One subsystem of TBepi2754_SEED_model (celawson87/reverseEcology), a genome-scale metabolic model of an organism or community that the file does not name: 4 reactions and 5 genes.
The model file names no subsystems; reactions are grouped by the subsystem or pathway that their identifiers have in BiGG, VMH, KEGG or MetaCyc, so a group may be only a fragment of its pathway.

1. 1,4-beta-D-Glucan glucohydrolase, EC 3.2.1.21
   H2O + CELB → 2 D-Glucose  (cytosol_0)
   Genes: kb|g.261652.CDS.790

2. beta-D-Glucoside glucohydrolase, EC 3.2.1.21
   H2O + CELB → 2 beta-D-Glucose  (cytosol_0)
   Genes: kb|g.261652.CDS.790

3. ATP:alpha-D-glucose-1-phosphate adenyltransferase, EC 2.7.7.27
   ATP + Glucose-1-phosphate ⇌ ADPglucose + PPi  (cytosol_0)
   Genes: kb|g.261652.CDS.740 and unknown gene

4. alpha-D-Glucoside glucohydrolase, EC 3.2.1.20
   Maltose + H2O → 2 D-Glucose  (cytosol_0)
   Genes: (kb|g.261652.CDS.171 or kb|g.261652.CDS.410) or kb|g.261652.CDS.342

Genes: kb|g.261652.CDS.790, kb|g.261652.CDS.740, kb|g.261652.CDS.171, kb|g.261652.CDS.410, kb|g.261652.CDS.342

Subsystem: Starch and sucrose metabolism